metaCyc (sthiele/pyasp), a genome-scale metabolic model of an organism or community that the file does not name: subsystems with one or two reactions (part 6 of 8)
The model file names no subsystems; reactions are grouped by the subsystem or pathway that their identifiers have in BiGG, VMH, KEGG or MetaCyc, so a group may be only a fragment of its pathway.

aloesone biosynthesis I
- 6 H+: H + acetyl-CoA: C23H34N7O17P3S + 6 malonyl-CoA: C24H33N7O19P3S <=> aloesone: C13H12O4 + 7 coenzyme A: C21H32N7O16P3S + 7 CO2: CO2 + H2O: H2O in the CCO-CYTOSOL. RXN-7342, no gene assigned.

aromatic polyketides biosynthesis
- 2 H+: H + 4-coumaroyl-CoA: C30H38N7O18P3S + 3 malonyl-CoA: C24H33N7O19P3S <=> p-coumaroyltriacetic acid lactone: C15H11O5 + 4 coenzyme A: C21H32N7O16P3S + 3 CO2: CO2 in the CCO-CYTOSOL. RXN-7822, no gene assigned.

kaempferol triglucoside biosynthesis
- UDP-D-glucose: C15H24N2O17P2 + kaempferol 3-O-beta-D-glucosyl-(1->2)-glucoside: C27H29O16 <=> kaempferol 3-O-beta-D-glucosyl-(1->2)-glucosyl-(1->2)-beta-D-glucoside: C33H40O21 + UDP: C9H11N2O12P2 in the CCO-CYTOSOL. RXN-8290, no gene assigned.
- 4-coumaroyl-CoA: C30H38N7O18P3S + kaempferol 3-O-beta-D-glucosyl-(1->2)-glucosyl-(1->2)-beta-D-glucoside: C33H40O21 <=> kaempferol 3-O-[6-(4-coumaroyl)-beta-D-glucosyl-(1->2)-glucosyl-(1->2)-beta-D-glucoside: C42H46O23 + coenzyme A: C21H32N7O16P3S in the CCO-CYTOSOL. RXN-8291, no gene assigned.

penicillin K biosynthesis
- octanoyl-CoA: C29H46N7O17P3S + isopenicillin N: C14H20N3O6S + H2O: H2O <=> H+: H + coenzyme A: C21H32N7O16P3S + penicillin K: C16H25N2O4S + 2-aminoadipate: C6H10NO4 in the CCO-CYTOSOL. RXN-8809, no gene assigned.

CDP-diacylglycerol biosynthesis III
- sn-glycerol-3-phosphate: C3H7O6P + an acyl phosphate: CO5RP <=> a 1-acyl-sn-glycerol-3-phosphate: C4H6O7RP + phosphate: HO4P in the CCO-CYTOSOL. acyl phosphate:glycerol-3-phosphate acyltransferase, no gene assigned.
- an acyl-[acp]: COa holo-[acp]R + phosphate: HO4P <=> an acyl phosphate: CO5RP + a holo-[acp]: C14H25N3O8a holo-[acp]2PS in the CCO-CYTOSOL. RXN-9590, no gene assigned.

acetoin degradation
- acetoin: C4H8O2 + coenzyme A: C21H32N7O16P3S + NAD+: C21H26N7O14P2 <=> acetaldehyde: C2H4O + acetyl-CoA: C23H34N7O17P3S + NADH: C21H27N7O14P2 + H+: H in the CCO-CYTOSOL. Acetoin dehydrogenase, no gene assigned.

lipoate biosynthesis and incorporation I
- an octanoyl-[acp]: C8H15Oa holo-[acp] + a non-lipoylated protein-lipoyl domain: <=> an octanoylated protein lipoyl-domain: C8H16NOR + a holo-[acp]: C14H25N3O8a holo-[acp]2PS in the CCO-CYTOSOL. LipB, no gene assigned.

polyhydroxybutanoate biosynthesis
- (R)-3-hydroxybutanoyl-CoA: C25H38N7O18P3S + polyhydroxybutyrate: C4H8O2 <=> polyhydroxybutyrate: C4H8O2 + coenzyme A: C21H32N7O16P3S in the CCO-CYTOSOL. RXN1-42, no gene assigned.

L-cysteine biosynthesis I
- L-serine: C3H7NO3 + acetyl-CoA: C23H34N7O17P3S <=> O-acetyl-L-serine: C5H9NO4 + coenzyme A: C21H32N7O16P3S in the CCO-CYTOSOL. serine O-acetyltransferase, no gene assigned.
- O-acetyl-L-serine: C5H9NO4 + hydrogen sulfide: H2S <=> H+: H + L-cysteine: C3H7NO2S + acetate: C2H3O2 in the CCO-CYTOSOL. O3-Acetyl-L-serine acetate-lyase (adding hydrogen sulfide), no gene assigned.

N-end rule pathway I (prokaryotic)
- a protein: + L-leucyl-tRNAleu: C6H13NOtRNAleu <=> a tRNA: + L-leucyl-protein: in the CCO-CYTOSOL. L-leucyl-tRNA:protein leucyltransferase, no gene assigned.

peptidoglycan cross-bridge biosynthesis III (Enterococcus faecalis)
- N-acetylmuramoyl-L-alanyl-D-isoglutaminyl-L-lysyl-D-alanyl-D-alanine-diphosphoundecaprenyl-N-acetylglucosamine: C94H155N9O25P2 + L-alanyl-tRNAala: C3H7NOtRNAala <=> N-acetylmuramoyl-L-alanyl-D-isoglutaminyl-N6-(L-alanyl)-L-lysyl-D-alanyl-D-alanine-diphosphoundecaprenyl-N-acetylglucosamine: C97H160N10O26P2 + tRNAala: in the CCO-CYTOSOL. N-acetylmuramoyl-L-alanyl-D-glutamyl-L-lysyl-D-alanyl-D-alanine-diphosphoundecaprenyl-N-acetylglucosamine:N6-glycine transferase, no gene assigned.
- N-acetylmuramoyl-L-alanyl-D-isoglutaminyl-N6-(L-alanyl)-L-lysyl-D-alanyl-D-alanine-diphosphoundecaprenyl-N-acetylglucosamine: C97H160N10O26P2 + L-alanyl-tRNAala: C3H7NOtRNAala <=> UDP-N-acetylmuramoyl-L-alanyl-D-isglutaminyl-N6-(L-alanyl-L-alanyl)-L-lysyl-D-alanyl-D-alanine: C100H165N11O27P2 + tRNAala: in the CCO-CYTOSOL. RXN-11307, no gene assigned.

peptidoglycan cross-bridge biosynthesis IV (Weissella viridescens)
- UDP-N-acetylmuramoyl-L-alanyl-D-glutamyl-N6-(L-alanyl)-L-lysyl-D-alanyl-D-alanine: C43H67N10O27P2 + L-seryl-tRNAser: C3H7NO2tRNAser <=> UDP-N-acetylmuramoyl-L-alanyl-D-glutamyl-N6-(L-alanyl-L-seryl)-L-lysyl-D-alanyl-D-alanine: C46H72N11O29P2 + tRNAser: in the CCO-CYTOSOL. RXN-11311, no gene assigned.

reductive TCA cycle I
- citrate: C6H5O7 + coenzyme A: C21H32N7O16P3S + ATP: C10H13N5O13P3 <=> H+: H + oxaloacetate: C4H2O5 + acetyl-CoA: C23H34N7O17P3S + phosphate: HO4P + ADP: C10H12N5O10P2 in the CCO-CYTOSOL. ATP:citrate oxaloacetate-lyase ((pro-3S)-CH2COO- ->acetyl-CoA), no gene assigned.
- succinate: C4H4O4 + coenzyme A: C21H32N7O16P3S + ATP: C10H13N5O13P3 <=> H+: H + succinyl-CoA: C25H35N7O19P3S + ADP: C10H12N5O10P2 + phosphate: HO4P in the CCO-CYTOSOL. Succinate:CoA ligase (ADP-forming), no gene assigned.

sulfoacetaldehyde degradation I
- sulfoacetaldehyde: C2H3O4S + phosphate: HO4P <=> H+: H + acetylphosphate: C2H3O5P + sulfite: O3S in the CCO-CYTOSOL. acetyl-phosphate:sulfite S-acetyltransferase (acyl-phosphate, no gene assigned.

Salmonella enterica serotype O:4 O antigen biosynthesis (group B1)
- D-mannosyl-L-rhamnosyl-D-galactose-1-diphospholipid: C23H38O25R12P2 + CDP-abequose: C15H23N3O14P2 <=> H+: H + abequosyl-D-mannosyl-rhamnosyl-D-galactose-1-diphospholipid: C29H48O28R12P2 + CDP: C9H12N3O11P2 in the CCO-CYTOSOL. CDPabequose:D-mannosyl-L-rhamnosyl-D-galactose-1-diphospholipid, no gene assigned.

trehalose degradation IV
- phosphate: HO4P + trehalose: C12H22O11 <=> beta-D-glucose 1-phosphate: C6H11O9P + beta-D-glucose: C6H12O6 in the CCO-CYTOSOL. alpha,alpha-Trehalose:orthophosphate beta-D-glucosyltransferase, no gene assigned.

cellulose biosynthesis
- UDP-D-glucose: C15H24N2O17P2 + cellulose: C24H40O19R1R2 <=> cellulose: C24H40O19R1R2 + UDP: C9H11N2O12P2 in the CCO-CYTOSOL. CELLULOSE-SYNTHASE-UDP-FORMING-RXN, no gene assigned.

chitin biosynthesis
- trehalose: C12H22O11 + H2O: H2O <=> 2 beta-D-glucose: C6H12O6 in the CCO-CYTOSOL. alpha,alpha-trehalase, no gene assigned.
- UDP-alpha-N-acetyl-D-glucosamine: C17H25N3O17P2 + chitin: C28H47N3O14R1R2 <=> UDP: C9H11N2O12P2 + chitin: C28H47N3O14R1R2 in the CCO-CYTOSOL. UDP-N-acetyl-D-glucosamine:chitin, no gene assigned.

cinnamate esters biosynthesis
- UDP-D-glucose: C15H24N2O17P2 + trans-cinnamate: C9H7O2 <=> UDP: C9H11N2O12P2 + trans-cinnamoyl-beta-D-glucoside: C15H18O7 in the CCO-CYTOSOL. UDPglucose:trans-cinnamate beta-D-glucosyltransferase, no gene assigned.

luteolin glycosides biosynthesis
- UDP-D-glucose: C15H24N2O17P2 + luteolin: C15H9O6 <=> luteolin 7-O-glucoside: C21H20O11 + UDP: C9H11N2O12P2 in the CCO-CYTOSOL. UDPglucose:5,7,3',4'-tetrahydroxyflavone, no gene assigned.
- luteolin 7-O-glucoside: C21H20O11 + UDP-L-rhamnose: C15H22N2O16P2 <=> H+: H + UDP: C9H11N2O12P2 + luteolin 7-O-neohesperidoside: C27H30O15 in the CCO-CYTOSOL. UDP-L-rhamnose:flavanone-7-O-glucoside, no gene assigned.

ABH and Lewis epitopes biosynthesis from type 2 precursor disaccharide
- beta-D-galactosyl-1,4-N-acetyl-beta-D-glucosaminyl-[glycoprotein]: C14H24NO11a glycoprotein + GDP-L-fucose: C16H23N5O15P2 <=> 1,4-beta-D-galactosyl-(alpha-1,3-L-fucosyl)-N-acetyl-D-glucosaminyl-[glycoprotein]: C20H34NO15a glycoprotein + H+: H + GDP: C10H12N5O11P2 in the CCO-CYTOSOL. 4-galactosyl-N-acetylglucosaminide 3-alpha-L-fucosyltransferase, no gene assigned.

laminaribiose degradation
- 3-beta-D-Glucosyl-D-glucose: C12H22O11 + phosphate: HO4P <=> beta-D-glucose: C6H12O6 + alpha-D-glucose 1-phosphate: C6H11O9P in the CCO-CYTOSOL. 3-beta-D-Glucosylglucose:orthophosphate alpha-D-glucosyltransferase, no gene assigned.

luteolin triglucuronide biosynthesis
- luteolin: C15H9O6 + UDP-D-glucuronate: C15H19N2O18P2 <=> luteolin 7-O-beta-D-glucuronide: C21H17O12 + UDP: C9H11N2O12P2 in the CCO-CYTOSOL. UDPglucuronate:luteolin 7-O-glucuronosyltransferase, no gene assigned.

maltose degradation
- phosphate: HO4P + maltose: C12H22O11 <=> beta-D-glucose 1-phosphate: C6H11O9P + beta-D-glucose: C6H12O6 in the CCO-CYTOSOL. Maltose:orthophosphate 1-beta-D-glucosyltransferase, no gene assigned.
- beta-D-glucose 1-phosphate: C6H11O9P <=> beta-D-glucose-6-phosphate: C6H11O9P in the CCO-CYTOSOL. beta-D-Glucose 1-phosphate 1,6-phosphomutase, no gene assigned.

N-glucosylnicotinate metabolism
- UDP-D-glucose: C15H24N2O17P2 + H+: H + nicotinate: C6H4NO2 <=> N-glucosylnicotinate: C12H16NO7 + UDP: C9H11N2O12P2 in the CCO-CYTOSOL. UDPglucose:nicotinate N-glucosyltransferase, no gene assigned.

peptidoglycan biosynthesis IV (Enterococcus faecium)
- 2 N-acetylmuramoyl-L-alanyl-D-isoglutaminyl-N-(beta-D-asparaginyl)-L-lysyl-D-alanyl-D-alanine-diphosphoundecaprenyl-N-acetylglucosamine: C98H161N11O27P2 <=> H+: H + a peptidoglycan dimer (E. faeciums): C141H232N22O47P2 + di-trans,poly-cis-undecaprenyl diphosphate: C55H89O7P2 in the CCO-CYTOSOL. RXN-11350, no gene assigned.
- 2 a peptidoglycan dimer (E. faeciums): C141H232N22O47P2 + 3 H2O: H2O <=> a peptidoglycan with D,D cross-link (E. faecium): C215H352N40O82P2 + 4 D-alanine: C3H7NO2 + di-trans,poly-cis-undecaprenyl diphosphate: C55H89O7P2 in the CCO-CYTOSOL. RXN-11351, no gene assigned.

starch degradation III
- a long-linear glucan: + phosphate: HO4P <=> alpha-D-glucose 1-phosphate: C6H11O9P in the CCO-CYTOSOL. 1,4-alpha-D-Glucan:orthophosphate alpha-D-glucosyltransferase, no gene assigned.
- H2O: H2O + a cyclodextrin: <=> a maltodextrin: C18H31O15R1 in the CCO-CYTOSOL. cyclodextrinase, no gene assigned.

trehalose degradation V
- trehalose: C12H22O11 + phosphate: HO4P <=> alpha-D-glucose: C6H12O6 + alpha-D-glucose 1-phosphate: C6H11O9P in the CCO-CYTOSOL. alpha,alpha-trehalose:phosphate alpha-D-glucosyltransferase, no gene assigned.

sucrose degradation II (sucrose synthase)
- D-fructose: C6H12O6 + an NDP-glucose: C11H21O15R1P2 <=> a nucleoside diphosphate: C5H8O10RP2 + sucrose: C12H22O11 in the CCO-CYTOSOL. NDP-glucose:D-fructose 2-alpha-D-glucosyltransferase, no gene assigned.
- UDP-D-glucose: C15H24N2O17P2 + beta-D-fructofuranose: C6H12O6 <=> sucrose: C12H22O11 + UDP: C9H11N2O12P2 in the CCO-CYTOSOL. Sucrose synthase, no gene assigned.

dhurrin biosynthesis
- UDP-D-glucose: C15H24N2O17P2 + (S)-4-hydroxymandelonitrile: C8H7NO2 <=> H+: H + UDP: C9H11N2O12P2 + dhurrin: C14H17NO7 in the CCO-CYTOSOL. UDPglucose:(S)-4-hydroxymandelonitrile beta-D-glucosyltransferase, no gene assigned.

glycogen biosynthesis III (from alpha-maltose 1-phosphate)
- alpha-D-glucose 6-phosphate: C6H11O9P + ADP-D-glucose: C16H23N5O15P2 <=> H+: H + trehalose 6-phosphate: C12H21O14P + ADP: C10H12N5O10P2 in the CCO-CYTOSOL. RXN-761, no gene assigned.
- trehalose 6-phosphate: C12H21O14P + H2O: H2O <=> trehalose: C12H22O11 + phosphate: HO4P in the CCO-CYTOSOL. Trehalose-6-phosphate phosphohydrolase, no gene assigned.

rose anthocyanin biosynthesis I (via cyanidin 5-O-beta-D-glucoside)
- UDP-D-glucose: C15H24N2O17P2 + cyanidin: C15H9O6 <=> H+: H + cyanidin 5-O-beta-D-glucoside: C21H19O11 + UDP: C9H11N2O12P2 in the CCO-CYTOSOL. RXN-8005, no gene assigned.
- UDP-D-glucose: C15H24N2O17P2 + cyanidin 5-O-beta-D-glucoside: C21H19O11 <=> cyanidin-3,5-diglucoside: C27H30O16 + UDP: C9H11N2O12P2 in the CCO-CYTOSOL. RXN-8006, no gene assigned.

chalcone 2'-O-glucoside biosynthesis
- UDP-D-glucose: C15H24N2O17P2 + naringenin chalcone: C15H12O5 <=> H+: H + chalcone 2'-O-glucoside: C21H22O10 + UDP: C9H11N2O12P2 in the CCO-CYTOSOL. rxn07803, no gene assigned.

ajugose biosynthesis I (galactinol-dependent)
- stachyose: C24H42O21 + galactinol: C12H22O11 <=> verbascose: C30H52O26 + myo-inositol: C6H12O6 in the CCO-CYTOSOL. RXN-8284, no gene assigned.
- verbascose: C30H52O26 + galactinol: C12H22O11 <=> ajugose: C36H62O31 + myo-inositol: C6H12O6 in the CCO-CYTOSOL. RXN-8288, no gene assigned.

rutin biosynthesis
- quercetin-3-glucoside: C21H19O12 + UDP-L-rhamnose: C15H22N2O16P2 <=> rutin: C27H30O16 + UDP: C9H11N2O12P2 in the CCO-CYTOSOL. RXN-8449, no gene assigned.

ginsenosides biosynthesis
- UDP-D-glucose: C15H24N2O17P2 + ginsenoside Rd: C48H82O18 <=> H+: H + ginsenoside Rb1: C54H92O23 + UDP: C9H11N2O12P2 in the CCO-CYTOSOL. RXN-8887, no gene assigned.
- (S)-2,3-epoxysqualene: C30H50O + H2O: H2O <=> dammarenediol-II: C30H52O2 in the CCO-CYTOSOL. (3S)-2,3-epoxy-2,3-dihydrosqualene hydro-lyase (dammarenediol-II forming), no gene assigned.

glycogen degradation II
- a limit dextrin: <=> a limit dextrin with short branches: in the CCO-CYTOSOL. (1->4)-alpha-D-glucan:(1->4)-alpha-D-glucan 4-alpha-D-glycosyltransferase, no gene assigned.
- a debranched limit dextrin: + H2O: H2O <=> beta-D-glucose: C6H12O6 in the CCO-CYTOSOL. 1,4-alpha-D-glucan glucohydrolase, no gene assigned.

indole-3-acetate inactivation IV
- 2-oxindole-3-acetate: C10H8NO3 + a glucosylated glucose acceptor: C6H11O6R <=> 2-oxindole-3-acetyl-beta-D-glucose: C16H19NO8 + a non glucosylated glucose acceptor: R in the CCO-CYTOSOL. RXN-9088, no gene assigned.

indole-3-acetate inactivation VI
- 2-oxindole-3-acetyl-asp: C14H12N2O6 + a glucosylated glucose acceptor: C6H11O6R <=> oxindole-3-acetyl-aspartate-N-beta-glucose: C20H22N2O11 + a non glucosylated glucose acceptor: R in the CCO-CYTOSOL. RXN-9097, no gene assigned.
- oxindole-3-acetyl-aspartate-N-beta-glucosyl-beta-1,4-glucose: C26H32N2O16 + a non glucosylated glucose acceptor: R <=> oxindole-3-acetyl-aspartate-N-beta-glucose: C20H22N2O11 + a glucosylated glucose acceptor: C6H11O6R in the CCO-CYTOSOL. RXN-9102, no gene assigned.

trehalose biosynthesis VI
- ADP-D-glucose: C16H23N5O15P2 + D-glucose: C6H12O6 <=> trehalose: C12H22O11 + ADP: C10H12N5O10P2 in the CCO-CYTOSOL. ADP-glucose:D-glucose 1-alpha-D-glucosyltransferase, no gene assigned.

mannosylfructose biosynthesis
- GDP-alpha-D-mannose: C16H23N5O16P2 + D-fructose-6-phosphate: C6H11O9P <=> mannosylfructose-phosphate: C12H22O14P + GDP: C10H12N5O11P2 in the CCO-CYTOSOL. GDP-mannose: D-fructose-6-phosphate 2-alpha-D-mannosyltransferase, no gene assigned.
- mannosylfructose-phosphate: C12H22O14P + H2O: H2O <=> H+: H + mannosylfructose: C12H22O11 + phosphate: HO4P in the CCO-CYTOSOL. beta-D-fructofuranosyl-alpha-D-mannopyranoside-6F-phosphatephosphohydrolase, no gene assigned.

superpathway of anthocyanin biosynthesis (from cyanidin and cyanidin 3-O-glucoside)
- UDP-D-glucose: C15H24N2O17P2 + cyanidin: C15H9O6 <=> UDP: C9H11N2O12P2 + cyanidin-3-O-beta-D-glucoside: C21H20O11 in the CCO-CYTOSOL. UDP-glucose:anthocyanidin 3-O-D-glucosyltransferase, no gene assigned.

salicin biosynthesis
- UDP-D-glucose: C15H24N2O17P2 + salicyl alcohol: C7H8O2 <=> H+: H + salicin: C13H18O7 + UDP: C9H11N2O12P2 in the CCO-CYTOSOL. UDPglucose:salicyl-alcohol beta-D-glucosyltransferase, no gene assigned.

superpathway of scopolin and esculin biosynthesis
- UDP-D-glucose: C15H24N2O17P2 + scopoletin: C10H8O4 <=> H+: H + scopolin: C16H18O9 + UDP: C9H11N2O12P2 in the CCO-CYTOSOL. UDPglucose:scopoletin O-beta-D-glucosyltransferase, no gene assigned.

sinapate ester biosynthesis
- H2O: H2O + O-sinapoylcholine: C16H24NO5 <=> H+: H + choline: C5H14NO + sinapate: C11H11O5 in the CCO-CYTOSOL. Sinapoylcholine sinapohydrolase, no gene assigned.
- UDP-D-glucose: C15H24N2O17P2 + sinapate: C11H11O5 <=> 1-O-sinapoyl-beta-D-glucose: C17H22O10 + UDP: C9H11N2O12P2 in the CCO-CYTOSOL. UDPglucose:sinapate D-glucosyltransferase, no gene assigned.

solasodine glycosylation
- UDP-D-glucose: C15H24N2O17P2 + a sterol: C19H31OR <=> UDP: C9H11N2O12P2 + an O-glucosylsterol: C25H41O6R1 in the CCO-CYTOSOL. STEROL-GLUCOSYLTRANSFERASE-RXN, no gene assigned.

sucrose biosynthesis II
- UDP-D-glucose: C15H24N2O17P2 + D-fructose-6-phosphate: C6H11O9P <=> H+: H + sucrose-6-phosphate: C12H21O14P + UDP: C9H11N2O12P2 in the CCO-CYTOSOL. SPS, no gene assigned.
- sucrose-6-phosphate: C12H21O14P + H2O: H2O <=> sucrose: C12H22O11 + phosphate: HO4P in the CCO-CYTOSOL. Sucrose-6-phosphate phosphohydrolase, no gene assigned.

sucrose degradation IV (sucrose phosphorylase)
- sucrose: C12H22O11 + phosphate: HO4P <=> beta-D-fructofuranose: C6H12O6 + alpha-D-glucose 1-phosphate: C6H11O9P in the CCO-CYTOSOL. disaccharide glucosyltransferase, no gene assigned.

trehalose biosynthesis I
- UDP-D-glucose: C15H24N2O17P2 + alpha-D-glucose 6-phosphate: C6H11O9P <=> H+: H + UDP: C9H11N2O12P2 + trehalose 6-phosphate: C12H21O14P in the CCO-CYTOSOL. UDPglucose:D-glucose-6-phosphate 1-alpha-D-glucosyltransferase, no gene assigned.

adenine and adenosine salvage I
- adenosine: C10H13N5O4 + phosphate: HO4P <=> alpha-D-ribose-1-phosphate: C5H9O8P + adenine: C5H5N5 in the CCO-CYTOSOL. Adenosine:orthophosphate ribosyltransferase, no gene assigned.
- AMP: C10H12N5O7P + diphosphate: HO7P2 <=> 5-phospho-alpha-D-ribose 1-diphosphate: C5H8O14P3 + adenine: C5H5N5 in the CCO-CYTOSOL. AMP:pyrophosphate phosphoribosyltransferase, no gene assigned.

superpathway of guanine and guanosine salvage
- 5-phospho-alpha-D-ribose 1-diphosphate: C5H8O14P3 + guanine: C5H5N5O <=> diphosphate: HO7P2 + GMP: C10H12N5O8P in the CCO-CYTOSOL. GMP:pyrophosphate phosphoribosyltransferase, no gene assigned.
- guanosine: C10H13N5O5 + ATP: C10H13N5O13P3 <=> 2 H+: H + GMP: C10H12N5O8P + ADP: C10H12N5O10P2 in the CCO-CYTOSOL. ATP:inosine 5'-phosphotransferase, no gene assigned.

adenine and adenosine salvage III
- diphosphate: HO7P2 + inosine-5'-phosphate: C10H11N4O8P <=> 5-phospho-alpha-D-ribose 1-diphosphate: C5H8O14P3 + hypoxanthine: C5H4N4O in the CCO-CYTOSOL. IMP:pyrophosphate phosphoribosyltransferase, no gene assigned.

superpathway of NAD biosynthesis in eukaryotes
- nicotinamide riboside: C11H15N2O5 + ATP: C10H13N5O13P3 <=> 2 H+: H + nicotinamide mononucleotide: C11H14N2O8P + ADP: C10H12N5O10P2 in the CCO-CYTOSOL. ATP:N-ribosylnicotinamide 5'-phosphotransferase, no gene assigned.
- H+: H + nicotinate: C6H4NO2 + 5-phospho-alpha-D-ribose 1-diphosphate: C5H8O14P3 <=> nicotinate mononucleotide: C11H12NO9P + diphosphate: HO7P2 in the CCO-CYTOSOL. Nicotinate D-ribonucleotide:pyrophosphate phosphoribosyltransferase, no gene assigned.

sulfur oxidation IV (intracellular sulfur)
- a 2-deoxy-D-ribosyl-base: + a nucleobase: <=> a 2-deoxy-D-ribosyl-base: + a nucleobase: in the CCO-CYTOSOL. aldose 1-epimerase, no gene assigned.
- a D-ribosyl-base: + a nucleobase: <=> a D-ribosyl-base: + a nucleobase: in the CCO-CYTOSOL. aldose 1-epimerase, no gene assigned.

queuosine biosynthesis II (queuine salvage)
- queuine: C12H14N5O3 + tRNA containing guanine: <=> guanine: C5H5N5O + tRNA containing queuine: in the CCO-CYTOSOL. Q-insertase, no gene assigned.

xylogalacturonan biosynthesis
- a homogalacturonan: C18H24O17R1R2 + UDP-alpha-D-xylose: C14H20N2O16P2 <=> a xylogalacturonan: C23H29O21R1R2 + UDP: C9H11N2O12P2 in the CCO-CYTOSOL. UDP-D-xylose:xylogalacturonan beta-1,3-xylosyltransferase, no gene assigned.

pyrimidine nucleobases salvage I
- diphosphate: HO7P2 + uridine-5'-phosphate: C9H11N2O9P <=> 5-phospho-alpha-D-ribose 1-diphosphate: C5H8O14P3 + uracil: C4H4N2O2 in the CCO-CYTOSOL. UMP:pyrophosphate phosphoribosyltransferase, no gene assigned.

xanthine and xanthosine salvage
- 5-phospho-alpha-D-ribose 1-diphosphate: C5H8O14P3 + xanthine: C5H4N4O2 <=> xanthosine-5-phosphate: C10H11N4O9P + diphosphate: HO7P2 in the CCO-CYTOSOL. XMP:pyrophosphate phosphoribosyltransferase, no gene assigned.

inosine 5'-phosphate degradation
- xanthosine: C10H12N4O6 + phosphate: HO4P <=> alpha-D-ribose-1-phosphate: C5H9O8P + xanthine: C5H4N4O2 in the CCO-CYTOSOL. Xanthosine:orthophosphate ribosyltransferase, no gene assigned.

plasmalogen biosynthesis
- 1-acyl-glycerone 3-phosphate: C4H6O7RP + a long-chain alcohol: CH3OR <=> 1-alkyl-glycerone 3-phosphate: C3H6O6RP + a long chain carboxylate: CHO2R in the CCO-CYTOSOL. 1-acyl-glycerone-3-phosphate:long-chain-alcohol O-3-phospho-2-oxopropanyltransferase, no gene assigned.

lupinate biosynthesis
- trans-zeatin: C10H13N5O + O-acetyl-L-serine: C5H9NO4 <=> H+: H + acetate: C2H3O2 + lupinate: C13H18N6O3 in the CCO-CYTOSOL. O-Acetyl-L-serine acetate-lyase (adding N6-substituted adenine), no gene assigned.

adenosylcobalamin salvage from cobalamin
- ATP: C10H13N5O13P3 + cob(I)alamin: C62H88N13O14PCo <=> H+: H + coenzyme B12: C72H100N18O17PCo + PPPi: O10P3 in the CCO-CYTOSOL. ATP:cob(I)alamin Co-beta-adenosyltransferase, no gene assigned.

L-methionine biosynthesis II (plants)
- L-cysteine: C3H7NO2S + O-phospho-L-homoserine: C4H8NO6P <=> L-cystathionine: C7H14N2O4S + phosphate: HO4P in the CCO-CYTOSOL. CYSPH-RXN, no gene assigned.

geranylgeranyl diphosphate biosynthesis
- (2E,6E)-farnesyl diphosphate: C15H25O7P2 + isopentenyl diphosphate: C5H9O7P2 <=> all-trans-geranyl-geranyl diphosphate: C20H33O7P2 + diphosphate: HO7P2 in the CCO-CYTOSOL. trans,trans-Farnesyl-diphosphate:isopentenyl-diphosphate, no gene assigned.

heme a biosynthesis
- protoheme IX: C34H30N4O4Fe + (2E,6E)-farnesyl diphosphate: C15H25O7P2 + H2O: H2O <=> heme o: C49H56N4O5Fe + diphosphate: HO7P2 in the CCO-CYTOSOL. rxn05120, no gene assigned.

CMP-N-acetylneuraminate biosynthesis II (bacteria)
- phosphoenolpyruvate: C3H2O6P + N-acetyl-D-mannosamine: C8H15NO6 + H2O: H2O <=> N-acetylneuraminate: C11H18NO9 + phosphate: HO4P in the CCO-CYTOSOL. phosphoenolpyruvate:N-acetyl-D-mannosamine C-(1-carboxyvinyl)transferase (phosphate-hydrolysing, 2-carboxy-2-oxoethyl-forming), no gene assigned.

S-methyl-5-thio-alpha-D-ribose 1-phosphate degradation II
- methanethiol: CH4S + O-acetyl-L-homoserine: C6H11NO4 <=> H+: H + acetate: C2H3O2 + L-methionine: C5H11NO2S in the CCO-CYTOSOL. O-Acetyl-L-homoserine acetate-lyase (adding methanethiol), no gene assigned.

demethylmenaquinol-8 biosynthesis II
- H+: H + all-trans-octaprenyl diphosphate: C40H65O7P2 + 1,4-dihydroxy-6-naphthoate: C11H7O4 <=> demethylmenaquinol-8: C50H72O2 + diphosphate: HO7P2 + CO2: CO2 in the CCO-CYTOSOL. RXN-10623, no gene assigned.

L-cysteine biosynthesis II (tRNA-dependent)
- tRNAcys: + 3-phospho-L-serine: C3H6NO6P + ATP: C10H13N5O13P3 <=> O-phospho-L-seryl-tRNACys: + diphosphate: HO7P2 + AMP: C10H12N5O7P in the CCO-CYTOSOL. O-phospho-L-serine-tRNA ligase, no gene assigned.
- O-phospho-L-seryl-tRNACys: + hydrogen sulfide: H2S <=> L-cysteinyl-tRNAcys: C3H7NOtRNAcysS + phosphate: HO4P in the CCO-CYTOSOL. O-phospho-L-seryl-tRNA:Cys-tRNA synthase, no gene assigned.

mono-trans, poly-cis decaprenyl phosphate biosynthesis
- (2Z,6E)-farnesyl diphosphate: C15H25O7P2 + 7 isopentenyl diphosphate: C5H9O7P2 <=> omega, mono-trans, poly-cis-decaprenyl diphosphate: C50H81O7P2 + 7 diphosphate: HO7P2 in the CCO-CYTOSOL. (2Z,6E)-farnesyl-diphosphate:isopentenyl-diphosphate farnesylcistransferase (adding 7 isopentenyl units), no gene assigned.
- omega, mono-trans, poly-cis-decaprenyl diphosphate: C50H81O7P2 + H2O: H2O <=> omega, mono-trans, poly-cis-decaprenyl phosphate: C50H81O4P + phosphate: HO4P + H+: H in the CCO-CYTOSOL. RXN-11027, no gene assigned.

coenzyme M biosynthesis II
- H+: H + 3-phospho-L-serine: C3H6NO6P + sulfite: O3S <=> L-cysteate: C3H6NO5S + phosphate: HO4P in the CCO-CYTOSOL. O-phospho-L-serine:sulfite 2-amino-2-carboxyethyltransferase, no gene assigned.

nonaprenyl diphosphate biosynthesis II
- all-trans-geranyl-geranyl diphosphate: C20H33O7P2 + 5 isopentenyl diphosphate: C5H9O7P2 <=> all-trans-nonaprenyl diphosphate: C45H73O7P2 + 5 diphosphate: HO7P2 in the CCO-CYTOSOL. At-SPS1, no gene assigned.

mimosine biosynthesis
- O-acetyl-L-serine: C5H9NO4 + 3,4-dihydroxypyridin: C5H5NO2 <=> (S)-2-amino-3-(3-hydroxy-4-oxo-4h-pyridin-1-yl)propanoate: C8H9N2O4 + 2 H+: H + acetate: C2H3O2 in the CCO-CYTOSOL. 3-O-acetyl-L-serine:3,4-dihydroxypyridine 1-(2-amino-2-carboxyethyl)transferase, no gene assigned.

willardiine and isowillardiine biosynthesis
- uracil: C4H4N2O2 + O-acetyl-L-serine: C5H9NO4 <=> H+: H + willardiine: C7H9N3O4 + acetate: C2H3O2 in the CCO-CYTOSOL. RXN-7541, no gene assigned.
- O-acetyl-L-serine: C5H9NO4 + uracil: C4H4N2O2 <=> H+: H + isowillardiine: C7H9N3O4 + acetate: C2H3O2 in the CCO-CYTOSOL. RXN-7543, no gene assigned.

ophiobolin F biosynthesis
- isopentenyl diphosphate: C5H9O7P2 + all-trans-geranyl-geranyl diphosphate: C20H33O7P2 <=> geranylfarnesyl diphosphate: C25H41O7P2 + diphosphate: HO7P2 in the CCO-CYTOSOL. GGTT, no gene assigned.

polyisoprenoid biosynthesis (E. coli)
- (2E,6E)-farnesyl diphosphate: C15H25O7P2 + 8 isopentenyl diphosphate: C5H9O7P2 <=> di-trans,poly-cis-undecaprenyl diphosphate: C55H89O7P2 + 8 diphosphate: HO7P2 in the CCO-CYTOSOL. di-trans,poly-cis-Decaprenyl-diphosphate:isopentenyl-diphosphate, no gene assigned.
- di-trans,poly-cis-undecaprenyl diphosphate: C55H89O7P2 + H2O: H2O <=> H+: H + di-trans,poly-cis-undecaprenyl phosphate: C55H89O4P + phosphate: HO4P in the CCO-CYTOSOL. Undecaprenyl-diphosphate phosphohydrolase, no gene assigned.

all-trans-decaprenyl diphosphate biosynthesis
- (2E,6E)-farnesyl diphosphate: C15H25O7P2 + 7 isopentenyl diphosphate: C5H9O7P2 <=> all-trans-decaprenyl diphosphate: C50H81O7P2 + 7 diphosphate: HO7P2 in the CCO-CYTOSOL. decaprenyl synthase, no gene assigned.

all trans undecaprenyl diphosphate biosynthesis
- (2E,6E)-farnesyl diphosphate: C15H25O7P2 + 8 isopentenyl diphosphate: C5H9O7P2 <=> all-trans-undecaprenyl diphosphate: C55H89O7P2 + 8 diphosphate: HO7P2 in the CCO-CYTOSOL. Trans-decaprenyltranstransferase, no gene assigned.

dodecaprenyl diphosphate biosynthesis
- (2E,6E)-farnesyl diphosphate: C15H25O7P2 + 9 isopentenyl diphosphate: C5H9O7P2 <=> all-trans-dodecaprenyl diphosphate: C60H97O7P2 + 9 diphosphate: HO7P2 in the CCO-CYTOSOL. trans-undecaprenyltranstransferase, no gene assigned.

superpathway of menaquinol-9 biosynthesis
- all-trans-nonaprenyl diphosphate: C45H73O7P2 + 1,4-dihydroxy-2-naphthoate: C11H7O4 + H+: H <=> demethylmenaquinol-9: C55H80O2 + diphosphate: HO7P2 + CO2: CO2 in the CCO-CYTOSOL. RXN-9204, no gene assigned.

superpathway of menaquinol-6 biosynthesis I
- H+: H + all-trans-hexaprenyl diphosphate: C30H49O7P2 + 1,4-dihydroxy-2-naphthoate: C11H7O4 <=> demethylmenaquinol-6: C40H56O2 + diphosphate: HO7P2 + CO2: CO2 in the CCO-CYTOSOL. RXN-9217, no gene assigned.

tridecaprenyl diphosphate biosynthesis
- (2E,6E)-farnesyl diphosphate: C15H25O7P2 + 10 isopentenyl diphosphate: C5H9O7P2 <=> all-trans-tridecaprenyl diphosphate: C65H105O7P2 + 10 diphosphate: HO7P2 in the CCO-CYTOSOL. Trans-dodecaprenyltranstransferase, no gene assigned.

spermidine biosynthesis I
- putrescine: C4H14N2 + S-adenosyl-L-methioninamine: C14H24N6O3S <=> H+: H + spermidine: C7H22N3 + S-methyl-5'-thioadenosine: C11H15N5O3S in the CCO-CYTOSOL. S-Adenosylmethioninamine:putrescine 3-aminopropyltransferase, no gene assigned.

spermine biosynthesis
- spermidine: C7H22N3 + S-adenosyl-L-methioninamine: C14H24N6O3S <=> H+: H + spermine: C10H30N4 + S-methyl-5'-thioadenosine: C11H15N5O3S in the CCO-CYTOSOL. S-Adenosylmethioninamine:putrescine 3-aminopropyltransferase, no gene assigned.
- H+: H + S-adenosyl-L-methionine: C15H23N6O5S <=> CO2: CO2 + S-adenosyl-L-methioninamine: C14H24N6O3S in the CCO-CYTOSOL. S-Adenosyl-L-methionine carboxy-lyase, no gene assigned.

L-cysteine biosynthesis VII (from S-sulfo-L-cysteine)
- O-acetyl-L-serine: C5H9NO4 + thiosulfate: HO3S2 <=> H+: H + S-sulfo-L-cysteine: C3H6NO5S2 + acetate: C2H3O2 in the CCO-CYTOSOL. O3-Acetyl-L-serine acetate-lyase (adding hydrogen sulfide), no gene assigned.

long-chain polyamine biosynthesis
- propane-1,3-diamine: C3H12N2 + S-adenosyl-L-methioninamine: C14H24N6O3S <=> norspermidine: C6H20N3 + H+: H + S-methyl-5'-thioadenosine: C11H15N5O3S in the CCO-CYTOSOL. S-Adenosylmethioninamine:propane-1,3-diamine, no gene assigned.

heptaprenyl diphosphate biosynthesis
- (2E,6E)-farnesyl diphosphate: C15H25O7P2 + 4 isopentenyl diphosphate: C5H9O7P2 <=> all-trans-heptaprenyl diphosphate: C35H57O7P2 + 4 diphosphate: HO7P2 in the CCO-CYTOSOL. (2E,6E)-farnesyl-diphosphate:isopentenyl-diphosphate farnesyltranstransferase (adding 4 isopentenyl units), no gene assigned.

nonaprenyl diphosphate biosynthesis I
- geranyl diphosphate: C10H17O7P2 + 7 isopentenyl diphosphate: C5H9O7P2 <=> all-trans-nonaprenyl diphosphate: C45H73O7P2 + 7 diphosphate: HO7P2 in the CCO-CYTOSOL. All-trans-nonaprenyl-diphosphate synthase, no gene assigned.

hexaprenyl diphosphate biosynthesis
- (2E,6E)-farnesyl diphosphate: C15H25O7P2 + 3 isopentenyl diphosphate: C5H9O7P2 <=> all-trans-hexaprenyl diphosphate: C30H49O7P2 + 3 diphosphate: HO7P2 in the CCO-CYTOSOL. Hexaprenyl-pyrophosphate-synthase, no gene assigned.

glycine biosynthesis III
- glyoxylate: C2HO3 + L-alanine: C3H7NO2 <=> glycine: C2H5NO2 + pyruvate: C3H3O3 in the CCO-CYTOSOL. L-Alanine:glyoxylate aminotransferase, no gene assigned.

L-asparagine degradation III (mammalian)
- L-aspartate: C4H6NO4 + 2-oxoglutarate: C5H4O5 <=> L-glutamate: C5H8NO4 + oxaloacetate: C4H2O5 in the CCO-CYTOSOL. L-Aspartate:2-oxoglutarate aminotransferase, no gene assigned.

L-alanine biosynthesis I
- L-valine: C5H11NO2 + 2-oxoglutarate: C5H4O5 <=> L-glutamate: C5H8NO4 + 2-oxoisovalerate: C5H7O3 in the CCO-CYTOSOL. L-Valine:2-oxoglutarate aminotransferase, no gene assigned.
- pyruvate: C3H3O3 + L-valine: C5H11NO2 <=> L-alanine: C3H7NO2 + 2-oxoisovalerate: C5H7O3 in the CCO-CYTOSOL. L-Valine:pyruvate aminotransferase, no gene assigned.

Penicillin and cephalosporin biosynthesis
- 7-(5-carboxyl-5-oxopentanyl)-aminocephalosporinate: C16H16N2O9S + D-glutamate: C5H8NO4 <=> cephalosporin-C: C16H20N3O8S + 2-oxoglutarate: C5H4O5 in the CCO-CYTOSOL. cephalosporin-C:2-oxoglutarate aminotransferase, no gene assigned.
- H2O: H2O + cephalosporin-C: C16H20N3O8S <=> H+: H + acetate: C2H3O2 + deacetylcephalosporin-C: C14H18N3O7S in the CCO-CYTOSOL. Cephalosporin-C acetylhdrolase, no gene assigned.

L-cysteine degradation III
- 2-oxoglutarate: C5H4O5 + L-cysteine: C3H7NO2S <=> L-glutamate: C5H8NO4 + 3-mercaptopyruvate: C3H3O3S in the CCO-CYTOSOL. L-Cysteine:2-oxoglutarate aminotransferase, no gene assigned.
- hydrogen cyanide: CHN + 3-mercaptopyruvate: C3H3O3S <=> H+: H + pyruvate: C3H3O3 + thiocyanate: CNS in the CCO-CYTOSOL. 3-mercaptopyruvate:cyanide sulfurtransferase, no gene assigned.

D-Alanine metabolism
- 2-oxoglutarate: C5H4O5 + D-alanine: C3H7NO2 <=> D-glutamate: C5H8NO4 + pyruvate: C3H3O3 in the CCO-CYTOSOL. D-Alanine:2-oxoglutarate aminotransferase, no gene assigned.

L-lysine degradation IX
- pyruvate: C3H3O3 + L-lysine: C6H15N2O2 <=> H+: H + L-alanine: C3H7NO2 + 2-aminoadipate-6-semialdehyde: C6H10NO3 in the CCO-CYTOSOL. L-Lysine:pyruvate aminotransferase, no gene assigned.

serinol biosynthesis
- L-alanine: C3H7NO2 + dihydroxyacetone phosphate: C3H5O6P <=> serinol phosphate: C3H9NO5P + pyruvate: C3H3O3 in the CCO-CYTOSOL. RXN-11305, no gene assigned.
- serinol phosphate: C3H9NO5P + H2O: H2O <=> serinol: C3H10NO2 + phosphate: HO4P in the CCO-CYTOSOL. RXN-11306, no gene assigned.

L-lysine biosynthesis VI
- tetrahydrodipicolinate: C7H7NO4 + L-glutamate: C5H8NO4 + H2O: H2O + H+: H <=> L,L-diaminopimelate: C7H14N2O4 + 2-oxoglutarate: C5H4O5 in the CCO-CYTOSOL. LL-2,6-diaminoheptanedioate:2-oxoglutarate aminotransferase, no gene assigned.

putrescine degradation V
- putrescine: C4H14N2 + pyruvate: C3H3O3 <=> 4-aminobutanal: C4H10NO + L-alanine: C3H7NO2 in the CCO-CYTOSOL. putrescine:pyruvate aminotransferase, no gene assigned.

L-arginine degradation IX (arginine:pyruvate transaminase pathway)
- L-arginine: C6H15N4O2 + pyruvate: C3H3O3 <=> 2-ketoarginine: C6H11N3O3 + L-alanine: C3H7NO2 in the CCO-CYTOSOL. L-arginine:pyruvate aminotransferase, no gene assigned.

L-tyrosine degradation III
- L-tyrosine: C9H11NO3 + pyruvate: C3H3O3 <=> 4-hydroxyphenylpyruvate: C9H7O4 + L-alanine: C3H7NO2 in the CCO-CYTOSOL. L-tyrosine:pyruvate aminotransferase, no gene assigned.

L-serine biosynthesis II
- pyruvate: C3H3O3 + L-serine: C3H7NO3 <=> L-alanine: C3H7NO2 + hydroxypyruvate: C3H3O4 in the CCO-CYTOSOL. L-Serine:pyruvate aminotransferase, no gene assigned.

taurine degradation I
- pyruvate: C3H3O3 + taurine: C2H7NO3S <=> L-alanine: C3H7NO2 + sulfoacetaldehyde: C2H3O4S in the CCO-CYTOSOL. taurine:pyruvate aminotransferase, no gene assigned.

L-tryptophan degradation VIII (to tryptophol)
- 2-oxoglutarate: C5H4O5 + L-tryptophan: C11H12N2O2 <=> L-glutamate: C5H8NO4 + indole-3-pyruvate: C11H8NO3 in the CCO-CYTOSOL. L-Tryptophan:2-oxoglutarate aminotransferase, no gene assigned.

adenine and adenosine salvage VI
- adenosine: C10H13N5O4 + ATP: C10H13N5O13P3 <=> 2 H+: H + AMP: C10H12N5O7P + ADP: C10H12N5O10P2 in the CCO-CYTOSOL. ATP:adenosine 5'-phosphotransferase, no gene assigned.

sulfate activation for sulfonation
- adenosine 5'-phosphosulfate: C10H12N5O10PS + ATP: C10H13N5O13P3 <=> 2 H+: H + phosphoadenosine-5'-phosphosulfate: C10H11N5O13P2S + ADP: C10H12N5O10P2 in the CCO-CYTOSOL. ATP:adenylylsulfate 3'-phosphotransferase, no gene assigned.

D-arabinose degradation II
- D-arabinose: C5H10O5 <=> D-ribulose: C5H10O5 in the CCO-CYTOSOL. D-Arabinose ketol-isomerase, no gene assigned.
- ATP: C10H13N5O13P3 + D-ribulose: C5H10O5 <=> 2 H+: H + ADP: C10H12N5O10P2 + D-ribulose-5-phosphate: C5H9O8P in the CCO-CYTOSOL. ATP:D-ribulose 5-phosphotransferase, no gene assigned.

heterolactic fermentation
- beta-D-fructofuranose: C6H12O6 + ATP: C10H13N5O13P3 <=> 2 H+: H + D-fructose-6-phosphate: C6H11O9P + ADP: C10H12N5O10P2 in the CCO-CYTOSOL. ATP:D-fructose 6-phosphotransferase, no gene assigned.
- phosphate: HO4P + D-xylulose-5-phosphate: C5H9O8P <=> H2O: H2O + D-glyceraldehyde-3-phosphate: C3H5O6P + acetylphosphate: C2H3O5P in the CCO-CYTOSOL. D-Xylulose 5-phosphate D-glyceraldehyde-3-phosphate-lyase, no gene assigned.

GDP-L-fucose biosynthesis II (from L-fucose)
- L-fucose: C6H12O5 + ATP: C10H13N5O13P3 <=> beta-L-fucose 1-phosphate: C6H11O8P + ADP: C10H12N5O10P2 in the CCO-CYTOSOL. ATP:6-deoxy-L-galactose 1-phosphotransferase, no gene assigned.

D-galactose detoxification
- alpha-D-galactose: C6H12O6 + ATP: C10H13N5O13P3 <=> 2 H+: H + alpha-D-galactose 1-phosphate: C6H11O9P + ADP: C10H12N5O10P2 in the CCO-CYTOSOL. ATP:D-galactose 1-phosphotransferase, no gene assigned.
- H+: H + alpha-D-galactose 1-phosphate: C6H11O9P + UTP: C9H11N2O15P3 <=> UDP-D-galactose: C15H22N2O17P2 + diphosphate: HO7P2 in the CCO-CYTOSOL. UTP:alpha-D-hexose-1-phosphate uridylyltransferase, no gene assigned.

D-gluconate degradation
- ATP: C10H13N5O13P3 + D-gluconate: C6H11O7 <=> 2 H+: H + 6-phospho-D-gluconate: C6H10O10P + ADP: C10H12N5O10P2 in the CCO-CYTOSOL. ATP:D-Gluconate 6-phosphotransferase, no gene assigned.

chitin derivatives degradation
- D-glucosamine: C6H13NO5 + ATP: C10H13N5O13P3 <=> H+: H + D-glucosamine-6-phosphate: C6H13NO8P + ADP: C10H12N5O10P2 in the CCO-CYTOSOL. ATP:D-glucosamine phosphotransferase, no gene assigned.

glycerol degradation I
- glycerol: C3H8O3 [CCO-PERI-BAC] <=> glycerol: C3H8O3 [CCO-CYTOSOL]. glycerol transport in/out via diffusion reversible, no gene assigned.
- glycerol: C3H8O3 + ATP: C10H13N5O13P3 <=> 2 H+: H + sn-glycerol-3-phosphate: C3H7O6P + ADP: C10H12N5O10P2 in the CCO-CYTOSOL. ATP:glycerol 3-phosphotransferase, no gene assigned.

superpathway of glycerol degradation to 1,3-propanediol
- dihydroxy-acetone: C3H6O3 + ATP: C10H13N5O13P3 <=> 2 H+: H + dihydroxyacetone phosphate: C3H5O6P + ADP: C10H12N5O10P2 in the CCO-CYTOSOL. ATP:glycerone phosphotransferase, no gene assigned.
- glycerol: C3H8O3 <=> 3-hydroxypropionaldehyde: C3H6O2 + H2O: H2O in the CCO-CYTOSOL. Glycerol hydro-lyase, no gene assigned.